Transport of unknown mechanism in an organism or community that the file does not name
Subsystem of SRR9206214.asm1 (Gibbons-Lab/2021_microbiome_course_data), a genome-scale metabolic model of an organism or community that the file does not name. It holds 6 reactions and 1 gene.
The model file names no subsystems; reactions are grouped by the subsystem or pathway that their identifiers have in BiGG, VMH, KEGG or MetaCyc, so a group may be only a fragment of its pathway.

1. Acetamide transport, extracellular
   Acetamide [extracellular space] -> Acetamide [cytosol]
   MetaNetX MNXR95496

2. AM2Et
   2-Aminoethylphosphonate [extracellular space] -> 2-Aminoethylphosphonate [cytosol]

3. Release of biotin across the basolatral membrane
   Biotin [cytosol] <-> Biotin [extracellular space]
   Rhea 28458, 28459; MetaNetX MNXR96333

4. HAMt
   Hydroxylamine [extracellular space] -> Hydroxylamine [cytosol]

5. IBTOLt
   Isobutanol [cytosol] -> Isobutanol [extracellular space]

6. Inorganic phosphate exchange, diffusion
   Phosphate [cytosol] -> Phosphate [extracellular space]
   Genes: k141_84_140
   Rhea 32823, 32824; MetaNetX MNXR102871